Reactions with no subsystem in Enterococcus faecalis SF350
Subsystem of AGORA2 Enterococcus faecalis SF350, a genome-scale metabolic model of Enterococcus faecalis SF350, version 2.01. It holds 11 reactions and 10 genes.

1. ATP synthase (four protons for one ATP) (ATPS4), EC 3.6.3.14
   ADP [cytosol] + 4 H+ [extracellular space] + phosphate [cytosol] -> ATP [cytosol] + H2O [cytosol] + 3 H+ [cytosol]
   Genes: unknown gene and WUG_RS10580 and unknown gene and WUG_RS10565 and WUG_RS10560 and unknown gene and WUG_RS10575 and unknown gene and WUG_RS10570

2. cytochrome oxidase bd (ubiquinol-8: 2 protons) (CYTBD), EC 1.10.3.14
   2 H+ [cytosol] + 0.5 O2 [cytosol] + Ubiquinol-8 [cytosol] -> H2O [cytosol] + 2 H+ [extracellular space] + Ubiquinone-8 [cytosol]
   Genes: 1169251.3.2431_19.peg or 1169251.3.2432.peg

3. frdo (FRDO), EC 1.18.1.2
   Reduced ferredoxin + NADP+ -> Oxidized ferredoxin + H+ + NADPH  (cytosol)

4. hydrogenase (ubiquinone-8: 2 protons) (HYD1), EC 1.12.99.6
   Hydrogen [cytosol] + 2 H+ [cytosol] + Ubiquinone-8 [cytosol] -> 2 H+ [extracellular space] + Ubiquinol-8 [cytosol]
   Genes: unknown genes and WUG_RS08955 and unknown genes

5. NADH dehydrogenase (ubiquinone-8 ) (NADH5), EC 1.6.5.3
   H+ + NADH + Ubiquinone-8 -> NAD+ + Ubiquinol-8  (cytosol)
   Genes: WUG_RS08925 or WUG_RS15170

6. cytochrome oxidase bd (menaquinol-8: 2 protons) (CYTBD2), EC 1.10.3.12
   2 H+ [cytosol] + Menaquinol 8 [cytosol] + 0.5 O2 [cytosol] -> H2O [cytosol] + 2 H+ [extracellular space] + Menaquinone 8 [cytosol]
   Genes: 1169251.3.2431_19.peg or 1169251.3.2432.peg

7. NADH dehydrogenase (menaquinone-8 & 0 protons) (NADH10), EC 1.6.5.3
   H+ + Menaquinone 8 + NADH -> Menaquinol 8 + NAD+  (cytosol)
   Genes: WUG_RS08925 or WUG_RS15170

8. Trimethylamine N-oxide reductase (menaquinol 8) (TMAOR1), EC 1.6.6.9
   H+ + Menaquinol 8 + Trimethylamine N-oxide -> H2O + Menaquinone 8 + trimethylamine  (cytosol)

9. bio1
   0.0079397 10-Formyltetrahydrofolate + 0.0079397 2-Demethylmenaquinone 8 + 0.0079397 5-Methyltetrahydrofolate + 0.0079397 acyl carrier protein + 0.0018061 Peptidoglycan polymer (n subunits) + 0.0079397 Adenosylcobalamin + 0.0018061 Anteisoheptadecanoyllipoteichoic acid (n=24), linked, unsubstituted + 0.0018061 Anteisoheptadecanoyllipoteichoic acid (n=24), linked, N-acetyl-D-glucosamine + 0.0018061 Anteisoheptadecanoyllipoteichoic acid (n=24), linked, D-alanine substituted + 0.0018061 Anteisoheptadecanoyllipoteichoic acid (n=24), linked, glucose substituted + 0.26756 L-alanine + 0.0079397 S-Adenosyl-L-methionine + 0.1934 L-arginine + 0.14833 L-asparagine + 0.14833 L-aspartate + 41.2914 ATP + 0.0079397 calcium(2+) + 0.0079397 Chloride + 0.0085871 cardiolipin (tetraoctadecanoyl, n-C18:0) + 0.0085871 cardiolipin (14-methyl-hexadecanoyl, anteiso-C17) + 0.0085871 cardiolipin (15-methyl-hexadecanoyl, iso-C17) + 0.0079397 CoA + 0.0079397 Co2+ + 0.026124 CTP + 0.0079397 Cu2+ + 0.056954 L-cysteine + 0.016771 dATP + 0.010106 dCTP + 0.010106 dGTP + DNA replication + 0.016771 dTTP + 0.0079397 FAD + 0.0079397 Fe2+ + 0.0079397 Fe3+ + 0.261 L-glutamine + 0.261 L-glutamate + 0.40933 Glycine + 0.0018061 glycerol teichoic acid (n=45), linked, unsubstituted + 0.0018061 glycerol teichoic acid (n=45), linked, D-ala substituted + 0.0018061 glycerol teichoic acid (n=45), linked, glucose substituted + 0.0079397 Reduced glutathione + 0.042403 GTP + 41.257 H+ + 0.081948 L-histidine + 0.0018061 Isoheptadecanoyllipoteichoic acid (n=24), linked, unsubstituted + 0.0018061 Isoheptadecanoyllipoteichoic acid (n=24), linked, N-acetyl-D-glucosamine + 0.0018061 Isoheptadecanoyllipoteichoic acid (n=24), linked, D-alanine substituted + 0.0018061 Isoheptadecanoyllipoteichoic acid (n=24), linked, glucose substituted + 0.27043 L-isoleucine + 0.0079397 potassium + 0.34746 L-leucine + 0.3237 L-lysine + 0.1135 L-methionine + 0.0079397 magnesium + 0.0079397 Mn2+ + 0.0079397 Menaquinone 8 + 0.0079397 NAD+ + 0.0079397 NADP+ + 0.0085871 phosphatidylethanolamine (dioctadecanoyl, n-C18:0) + 0.0085871 Phosphatidylethanolamine (14-methyl-hexadecanoyl, anteiso-C17) + 0.0085871 Phosphatidylethanolamine (15-methyl-hexadecanoyl, iso-C17) + 0.0085871 Phosphatidylglycerol (dioctadecanoyl, n-C18:0) + 0.0085871 Phosphatidylglycerol (14-methyl-hexadecanoyl, anteiso-C17) + 0.0085871 Phosphatidylglycerol (15-methyl-hexadecanoyl, iso-C17) + 0.17619 L-phenylalanine + 0.0079397 Protoheme + 0.16103 L-proline + Protein biosynthesis + 0.0079397 Putrescine + 0.0079397 Pyridoxal 5-phosphate + 0.0079397 Ubiquinone-8 + 0.0079397 Riboflavin + RNA transcription + 0.21675 L-serine + 0.0079397 Siroheme + 0.0079397 sulfate + 0.0079397 Spermidine + 0.0018061 Stearoyllipoteichoic acid (n=24), linked, unsubstituted + 0.0018061 Stearoyllipoteichoic acid (n=24), linked, N-acetyl-D-glucosamine + 0.0018061 Stearoyllipoteichoic acid (n=24), linked, D-alanine substituted + 0.0018061 Stearoyllipoteichoic acid (n=24), linked, glucose substituted + 0.0018061 minor teichoic acid (acetylgalactosamine glucose phosphate, n=30) + 0.0079397 5,6,7,8-Tetrahydrofolate + 0.0079397 Thiamine diphosphate + 0.18684 L-threonine + 0.054496 L-tryptophan + 0.11104 L-tyrosine + 0.0018061 Undecaprenyl diphosphate + 0.028225 UTP + 0.30772 L-valine + 0.0079397 Zinc -> 0.0072242 Peptidoglycan polymer (n-1 subunits) + 41.257 ADP + 0.0079397 apoprotein + Produced biomass + 0.0079397 Cobinamide + 0.0079397 5,6-Dimethylbenzimidazole + 45.354 H2O + 41.2491 phosphate + 0.1849 Diphosphate  (cytosol)

10. NADH dehydrogenase (demethylmenaquinone-8 & 0 protons) (NADH9), EC 1.6.5.3
   2-Demethylmenaquinone 8 + H+ + NADH -> 2-Demethylmenaquinol 8 + NAD+  (cytosol)
   Genes: WUG_RS15170 or WUG_RS08925

11. Trimethylamine N-oxide reductase (demethylmenaquinol 8) (TMAOR2), EC 1.6.6.9
   2-Demethylmenaquinol 8 + H+ + Trimethylamine N-oxide -> 2-Demethylmenaquinone 8 + H2O + trimethylamine  (cytosol)